A KEGG organism pathway
Organism: Staphylococcus aureus subsp. aureus Z172 (MRSA/VISA) (Prokaryotes > Bacteria > Bacilli > Staphylococcus)
The steps and any description are KEGG's general ones. This genome's genes are matched to them by orthology.

Reaction sequence 1
Step 1: Dimethylallyl diphosphate + Isopentenyl diphosphate => Geranyl diphosphate. Dimethylallyl diphosphate + Isopentenyl diphosphate <=> Diphosphate + Geranyl diphosphate (R01658, EC 2.5.1.1). Catalysed by geranylgeranyl diphosphate synthase, type II: SAZ172_1536.
Step 2: Geranyl diphosphate + Isopentenyl diphosphate => trans,trans-Farnesyl diphosphate. Geranyl diphosphate + Isopentenyl diphosphate <=> Diphosphate + trans,trans-Farnesyl diphosphate (R02003, EC 2.5.1.10). Catalysed by geranylgeranyl diphosphate synthase, type II: SAZ172_1536.
Step 3: trans,trans-Farnesyl diphosphate + Isopentenyl diphosphate => Geranylgeranyl diphosphate. trans,trans-Farnesyl diphosphate + Isopentenyl diphosphate <=> Diphosphate + Geranylgeranyl diphosphate (R02061, EC 2.5.1.29). Catalysed by geranylgeranyl diphosphate synthase, type II: SAZ172_1536.

Reaction sequence 2 (genes listed for only part of it)
Step 1: Acetyl-CoA <=> Acetoacetyl-CoA. 2 Acetyl-CoA <=> CoA + Acetoacetyl-CoA (R00238, EC 2.3.1.9). Catalysed by acetyl-CoA C-acetyltransferase: thl (SAZ172_0356), SAZ172_0578.
Step 2: Acetoacetyl-CoA + Acetyl-CoA => (S)-3-Hydroxy-3-methylglutaryl-CoA. (S)-3-Hydroxy-3-methylglutaryl-CoA + CoA <=> Acetyl-CoA + H2O + Acetoacetyl-CoA (R01978, EC 2.3.3.10). Catalysed by hydroxymethylglutaryl-CoA synthase: mvaS (SAZ172_2645).
Step 3: (S)-3-Hydroxy-3-methylglutaryl-CoA => (R)-Mevalonate. Reaction R02082. No gene is listed for this step.
Step 4: (R)-Mevalonate => (R)-5-Phosphomevalonate. ATP + (R)-Mevalonate <=> ADP + (R)-5-Phosphomevalonate (R02245, EC 2.7.1.36). Catalysed by mevalonate kinase: mvaK1 (SAZ172_0593).
Step 5: (R)-5-Phosphomevalonate => (R)-5-Diphosphomevalonate. ATP + (R)-5-Phosphomevalonate <=> ADP + (R)-5-Diphosphomevalonate (R03245, EC 2.7.4.2). Catalysed by phosphomevalonate kinase: mvaK2 (SAZ172_0595).
Step 6: (R)-5-Diphosphomevalonate => Isopentenyl diphosphate. ATP + (R)-5-Diphosphomevalonate <=> ADP + Orthophosphate + Isopentenyl diphosphate + CO2 (R01121, EC 4.1.1.33). Catalysed by diphosphomevalonate decarboxylase: mvaD (SAZ172_0594).
Step 7: Isopentenyl diphosphate <=> Dimethylallyl diphosphate (R01123, EC 5.3.3.2). Catalysed by isopentenyl-diphosphate Delta-isomerase: fni (SAZ172_2449).

Further reactions
(S)-3-Hydroxy-3-methylglutaryl-CoA <=> (R)-Mevalonate. (R)-Mevalonate + CoA + 2 NAD+ <=> (S)-3-Hydroxy-3-methylglutaryl-CoA + 2 NADH + 2 H+ (R02081, EC 1.1.1.88). Catalysed by hydroxymethylglutaryl-CoA reductase: mvaA (SAZ172_2644).
4-(Cytidine 5'-diphospho)-2-C-methyl-D-erythritol => 2-Phospho-4-(cytidine 5'-diphospho)-2-C-methyl-D-erythritol. 4-(Cytidine 5'-diphospho)-2-C-methyl-D-erythritol + ATP <=> 2-Phospho-4-(cytidine 5'-diphospho)-2-C-methyl-D-erythritol + ADP (R05634, EC 2.7.1.148). Catalysed by 4-diphosphocytidyl-2-C-methyl-D-erythritol kinase: ispE (SAZ172_0496).
trans,trans-Farnesyl diphosphate => di-trans,poly-cis-Undecaprenyl diphosphate. trans,trans-Farnesyl diphosphate + 8 Isopentenyl diphosphate <=> di-trans,poly-cis-Undecaprenyl diphosphate + 8 Diphosphate (R06447, EC 2.5.1.31). Catalysed by undecaprenyl diphosphate synthase: uppS (SAZ172_1264).
trans,trans-Farnesyl diphosphate => all-trans-Heptaprenyl diphosphate. trans,trans-Farnesyl diphosphate + 4 Isopentenyl diphosphate <=> all-trans-Heptaprenyl diphosphate + 4 Diphosphate (R09247, EC 2.5.1.30). Catalysed by heptaprenyl diphosphate synthase component 1: SAZ172_1483; heptaprenyl diphosphate synthase component 2: SAZ172_1481.

This pathway is Terpenoid backbone biosynthesis - Staphylococcus aureus subsp. aureus Z172 (MRSA/VISA).
KEGG pathway sauz00900
Class: Metabolism > Metabolism of terpenoids and polyketides

Modules complete in this genome
C10-C20 isoprenoid biosynthesis, bacteria (M00364)
